AGORA 1.03 Veillonella sp. 6_1_27: Arginine and proline metabolism
Organism: Veillonella sp. 6_1_27
19 reactions and 18 genes.

reaction | equation | compartment | EC | gene rule | PMID
acetylornithine transaminase | N(2)-acetyl-L-ornithine + 2-Oxoglutarate <-> 2-acetamido-5-oxopentanoate + L-glutamate(1-) | cytosol | 2.6.1.11 | 450749.3.peg.689 | -
glutamate 5-kinase | ATP + L-glutamate(1-) -> ADP + L-Glutamate 5-phosphate | cytosol | 2.7.2.11 | 450749.3.peg.200 | -
Glutamate-5-semialdehyde dehydrogenase, reversible | L-Glutamate 5-phosphate + H+ + NADPH <-> L-Glutamate 5-semialdehyde + NADP+ + phosphate | cytosol | - | 450749.3.peg.201 | -
ornithine transacetylase | N(2)-acetyl-L-ornithine + L-glutamate(1-) <-> N-acetyl-L-glutamate(2-) + Ornithine | cytosol | 2.3.1.35 | 450749.3.peg.655 | -
acetylglutamate kinase | N-acetyl-L-glutamate(2-) + ATP -> N-acetyl-L-gamma-glutamyl phosphate(3-) + ADP | cytosol | 2.7.2.8 | 450749.3.peg.690 | -
Adenosylmethionine decarboxylase | S-Adenosyl-L-methionine + H+ <-> S-Adenosylmethioninamine + CO2 | cytosol | - | 450749.3.peg.1375 | -
allophanate hydrolase | Allophanate + H2O + 3 H+ -> 2 CO2 + 2 Ammonium | cytosol | 3.5.1.54 | 450749.3.peg.1358 and 450749.3.peg.1359 | -
amidase | 4-Guanidinobutanamide + H2O -> 4-Guanidinobutanoate + Ammonium | cytosol | 3.5.1.4 | 450749.3.peg.1423 | -
amidase | H2O + 2-Phenylacetamide -> Ammonium + phenylacetate | cytosol | 3.5.1.11, 3.5.1.4 | 450749.3.peg.1423 | -
amidase | Acetamide + H2O -> acetate + Ammonium | cytosol | 3.5.1.4 | 450749.3.peg.1423 | -
amidase | Acrylamide + H2O -> acrylate + Ammonium | cytosol | 3.5.1.4 | 450749.3.peg.1423 | -
arginine decarboxylase | L-argininium(1+) + H+ -> agmatinium(2+) + CO2 | cytosol | 4.1.1.19 | 450749.3.peg.10 | -
Carbamate kinase | ATP + CO2 + Ammonium -> ADP + Carbamoyl phosphate + 2 H+ | cytosol | - | 450749.3.peg.653 | -
N-acetylornithine carbamoyltransferase | N(2)-acetyl-L-ornithine + Carbamoyl phosphate -> N-Acetyl-L-citrulline + phosphate | cytosol | - | 450749.3.peg.654 or 450749.3.peg.692 | -
L-Erythro-4-Hydroxyglutamate:2-Oxoglutarate Aminotransferase | 2-Oxoglutarate + erythro-4-hydroxy-L-glutamate(1-) -> 4-hydroxy-2-oxoglutarate(2-) + L-glutamate(1-) | cytosol | 2.6.1.23 | 450749.3.peg.1737 or 450749.3.peg.484 | -
5-Methylthioadenosine Phosphorylase | 5-Methylthioadenosine + phosphate -> 5-Methylthio-5-deoxy-D-ribose 1-phosphate + Adenine | cytosol | 2.4.2.28 | 450749.3.peg.334 | -
5-Methylthioribose-1-Phosphate Isomerase | 5-Methylthio-5-deoxy-D-ribose 1-phosphate <-> 5-Methylthio-5-deoxy-D-ribulose 1-phosphate | cytosol | 5.3.1.23 | 450749.3.peg.333 | -
L-ProlineNADP+ 5-oxidoreductase | NADP+ + L-proline <-> 1-Pyrroline-5-carboxylate + 2 H+ + NADPH | cytosol | - | 450749.3.peg.1301 | -
L-ProlineNAD+ 5-Oxidoreductase | NAD+ + L-proline -> 1-Pyrroline-5-carboxylate + 2 H+ + NADH | cytosol | 1.5.1.2, 1.5.99.8 | 450749.3.peg.1301 | -

Genes: 450749.3.peg.690, 450749.3.peg.654, 450749.3.peg.692, 450749.3.peg.689, 450749.3.peg.1375, 450749.3.peg.1358, 450749.3.peg.1359, 450749.3.peg.1423, 450749.3.peg.10, 450749.3.peg.653, 450749.3.peg.1737, 450749.3.peg.484, 450749.3.peg.201, 450749.3.peg.200, 450749.3.peg.334, 450749.3.peg.333, 450749.3.peg.655, 450749.3.peg.1301